D-Alanine metabolism in Ligilactobacillus salivarius
Subsystem of Lactobacillus salivarius strain CCuG47171 (Tjmoutinho/Lactobacillus), a genome-scale metabolic model of Ligilactobacillus salivarius. It holds 3 reactions and 3 genes.
The model file names no subsystems; reactions are grouped by the subsystem or pathway that their identifiers have in BiGG, VMH, KEGG or MetaCyc, so a group may be only a fragment of its pathway.

1. alanine racemase (rxn00283_c), EC 5.1.1.1
   L-Alanine <=> D-Alanine  (cytosol)
   Genes: 1624__SBML_DOT=SBML_DOT__peg_._1498 or 1624__SBML_DOT=SBML_DOT__peg_._456

2. D-Alanine:2-oxoglutarate aminotransferase (rxn00849_c), EC 2.6.1.21
   2-Oxoglutarate + D-Alanine <=> Pyruvate + D-Glutamate  (cytosol)
   Genes: 1624__SBML_DOT=SBML_DOT__peg_._861

3. D-AlanineD-Alanine ligase (ADP-forming) (rxn00851_c), EC 6.3.2.4
   ATP + 2 D-Alanine => ADP + Phosphate + H+ + Ala-Ala  (cytosol)

Genes: 1624__SBML_DOT=SBML_DOT__peg_._861, 1624__SBML_DOT=SBML_DOT__peg_._1498, 1624__SBML_DOT=SBML_DOT__peg_._456